# Cardiolipin Biosynthesis CL(18:4(6Z,9Z,12Z,15Z)/18:2(9Z,12Z)/20:2(11Z,14Z)/22:6(4Z,7Z,10Z,13Z,16Z,19Z)) (SMP0219937)

Organism: Homo sapiens
Category: Metabolite Pathway / Metabolic

## Summary
Cardiolipin (CL) is an important component of the inner mitochondrial membrane where it constitutes about 20% of the total lipid composition. It is essential for the optimal function of numerous enzymes that are involved in mitochondrial energy metabolism (Wikipedia). Cardiolipin biosynthesis occurs mainly in the mitochondria, but there also exists an alternative synthesis route for CDP-diacylglycerol that takes place in the endoplasmic reticulum. This second route may supplement this pathway. All membrane-localized enzymes are coloured dark green in the image. First, dihydroxyacetone phosphate (or glycerone phosphate) from glycolysis is used by the cytosolic enzyme glycerol-3-phosphate dehydrogenase [NAD(+)] to synthesize sn-glycerol 3-phosphate. Second, the mitochondrial outer membrane enzyme glycerol-3-phosphate acyltransferase esterifies an acyl-group to the sn-1 position of sn-glycerol 3-phosphate to form 1-acyl-sn-glycerol 3-phosphate (lysophosphatidic acid or LPA). Third, the enzyme 1-acyl-sn-glycerol-3-phosphate acyltransferase converts LPA into phosphatidic acid (PA or 1,2-diacyl-sn-glycerol 3-phosphate) by esterifying an acyl-group to the sn-2 position of the glycerol backbone. PA is then transferred to the inner mitochondrial membrane to continue cardiolipin synthesis. Fourth, magnesium-dependent phosphatidate cytidylyltransferase catalyzes the conversion of PA into CDP-diacylglycerol. Fifth, CDP-diacylglycerol--glycerol-3-phosphate 3-phosphatidyltransferase synthesizes phosphatidylglycerophosphate (PGP). Sixth, phosphatidylglycerophosphatase and protein-tyrosine phosphatase dephosphorylates PGP to form phosphatidylglycerol (PG). Last, cardiolipin synthase catalyzes the synthesis of cardiolipin by transferring a phosphatidyl group from a second CDP-diacylglycerol to PG. It requires a divalent metal cation cofactor.

## Reactions among these elements
1. Dihydroxyacetone phosphate + NADH => Glycerol 3-phosphate + NAD; catalysed by Glycerol-3-phosphate dehydrogenase [NAD(+)], cytoplasmic (GPD1)
2. Stearidonoyl-CoA + Glycerol 3-phosphate => Coenzyme A + LysoPA(18:4(6Z,9Z,12Z,15Z)/0:0); catalysed by Glycerol-3-phosphate acyltransferase (GPAM)

## Proteins
Glycerol-3-phosphate dehydrogenase [NAD(+)], cytoplasmic (GPD1, P21695); 1-Acyl-sn-glycerol-3-phosphate acyltransferase epsilon (AGPAT5, Q9NUQ2); Phosphatidate cytidylyltransferase 2 (CDS2, O95674); CDP-diacylglycerol--glycerol-3-phosphate 3-phosphatidyltransferase, mitochondrial (PGS1, Q32NB8); Phosphatidylglycerophosphatase and protein-tyrosine phosphatase 1 (PTPMT1, Q8WUK0); Cardiolipin synthase (CRLS1, Q9UJA2); Glycerol-3-phosphate acyltransferase

## Genes in the diagram
GPAM

## Metabolites
Coenzyme A; Cytidine monophosphate; Cytidine triphosphate; Dihydroxyacetone phosphate; Glycerol 3-phosphate; Hydrogen Ion; Linoleoyl-CoA; LysoPA(18:4(6Z,9Z,12Z,15Z)/0:0); NAD; NADH; PA(18:4(6Z,9Z,12Z,15Z)/18:2(9Z,12Z)); PG(16:0/16:0); Phosphate; Pyrophosphate; Stearidonoyl-CoA; Water

## References
PMID 16678169, PMID 21173190, PMID 22409430, PMID 18238778, PMID 24549054, PMID 7772607, PMID 14702039, PMID 17974005